A KEGG organism pathway
Organism: Chryseobacterium sp. PMSZPI (Prokaryotes > Bacteria > Bacteroidota > Chryseobacterium)
The steps and any description are KEGG's general ones. This genome's genes are matched to them by orthology.
Only part of this genome's gene assignments is listed here.

Reactions:
* Acetyl-CoA => Malonyl-CoA. ATP + Acetyl-CoA + HCO3- <=> ADP + Orthophosphate + Malonyl-CoA (R00742, EC 6.4.1.2). Catalysed by acetyl-CoA carboxylase, biotin carboxylase subunit: accC (ACL0VS_06775); acetyl-CoA carboxylase carboxyl transferase subunit beta: accD (ACL0VS_09345); acetyl-CoA carboxylase biotin carboxyl carrier protein: accB (ACL0VS_06770).
* Hexadecanoic acid => Palmitoyl-CoA. ATP + Hexadecanoic acid + CoA <=> AMP + Palmitoyl-CoA + Diphosphate (R01280, EC 6.2.1.3). Catalysed by long-chain-fatty-acid---CoA ligase: ACL0VS_03075, ACL0VS_15875.

This pathway is Fatty acid metabolism - Chryseobacterium sp. PMSZPI.
KEGG pathway chrr01212
Class: Pathway map

Modules complete in this genome:
* beta-Oxidation, acyl-CoA synthesis (M00086)
